Path2Models BMID000000142085: Biosynthesis of siderophore group nonribosomal peptides
Organism: Salmonella enterica subsp. enterica serovar Heidelberg str. B182
3 reactions and 8 genes.
The model assigns no subsystems; reactions are grouped by the KEGG pathway of their KEGG reaction, so a group may be only a fragment of its pathway. Arrows are two-way because the pipeline did not curate directions.

- chorismate(2-) <-> isochorismate(2-) in the intracellular. chorismate hydroxymutase (EC 5.4.4.2, 5.4.99.6), encoded by SU5_01285 or SU5_02905 or MetaCyc_GH9O_669_MONOMER or MetaCyc_GH9O_2961_MONOMER.
- H2O + isochorismate(2-) <-> 2,3-dihydroxy-2,3-dihydrobenzoate + pyruvate in the intracellular. Isochorismate pyruvate-hydrolase (EC 3.3.2.1), encoded by SU5_01287 or MetaCyc_GH9O_2959_MONOMER.
- H(+) + NADH(2-) + 2,3-dihydroxybenzoate <-> 2,3-dihydroxy-2,3-dihydrobenzoate + NAD(+) in the intracellular. 2,3-dihydro-2,3-dihydroxybenzoate:NAD+ oxidoreductase (EC 1.3.1.28), encoded by SU5_01288 or MetaCyc_GH9O_2958_MONOMER.